One subsystem of Ligilactobacillus_salivarius_MAG_02__testmultiplegenomes.RAST.fbamodel (TheMEMOLab/SalmonMicrobialGenomeAtlas_SMGA), a genome-scale metabolic model of Ligilactobacillus salivarius: 3 reactions and 2 genes.
The model file names no subsystems; reactions are grouped by the subsystem or pathway that their identifiers have in BiGG, VMH, KEGG or MetaCyc, so a group may be only a fragment of its pathway.

1. UDP-N-acetylmuramate:L-alanine ligase (ADP-forming), EC 6.3.2.8
   ATP + L-Alanine + UDP-MurNAc => ADP + Phosphate + H+ + UDP-N-acetylmuramoyl-L-alanine  (cytosol_0)
   Genes: Ligilactobacillus_salivarius_MAG_02__testmultiplegenomes.RAST.CDS.933

2. UDP-N-acetylmuramoyl-L-alanine:D-glutamate ligase(ADP-forming), EC 6.3.2.9
   UDP-N-acetylmuramoyl-L-alanine + ATP + D-Glutamate => UDP-N-acetylmuramoyl-L-alanyl-D-glutamate + Phosphate + H+ + ADP  (cytosol_0)
   Genes: unknown gene

3. glutamate racemase, EC 5.1.1.3
   L-Glutamate <=> D-Glutamate  (cytosol_0)
   Genes: Ligilactobacillus_salivarius_MAG_02__testmultiplegenomes.RAST.CDS.1497

Genes: Ligilactobacillus_salivarius_MAG_02__testmultiplegenomes.RAST.CDS.933, Ligilactobacillus_salivarius_MAG_02__testmultiplegenomes.RAST.CDS.1497

Subsystem: D-Glutamine and D-glutamate metabolism